Pyrimidine metabolism - Brucella abortus BER
KEGG pathway babs00240
Organism: Brucella abortus BER (Prokaryotes > Bacteria > Alphaproteobacteria > Brucella)
Projected from a reference pathway through KEGG orthologs, so not all of it need apply to this organism.
Class: Metabolism > Nucleotide metabolism

## Pyrimidine degradation, uracil => beta-alanine, thymine => 3-aminoisobutanoate (module M00046, complete in this genome)
Step 1: Uracil <=> 5,6-Dihydrouracil. 5,6-Dihydrouracil + NAD+ <=> Uracil + NADH + H+ (R00977, EC 1.3.1.1). Catalysed by dihydropyrimidine dehydrogenase (NAD+) subunit PreT: DK51_1141; dihydropyrimidine dehydrogenase (NAD+) subunit PreA: DK51_1142.
Step 2: 5,6-Dihydrouracil <=> 3-Ureidopropionate. 5,6-Dihydrouracil + H2O <=> 3-Ureidopropionate (R02269, EC 3.5.2.2). Catalysed by dihydropyrimidinase: hydA (DK51_1146).
Step 3: 3-Ureidopropionate => beta-Alanine. 3-Ureidopropionate + H2O <=> beta-Alanine + CO2 + Ammonia (R00905, EC 3.5.1.6). Catalysed by beta-ureidopropionase / N-carbamoyl-L-amino-acid hydrolase: DK51_1145.
Step 4: New starting compound: Thymine <=> (R)-5,6-Dihydrothymine. (R)-5,6-Dihydrothymine + NAD+ <=> Thymine + NADH + H+ (R11026, EC 1.3.1.1). Catalysed by dihydropyrimidine dehydrogenase (NAD+) subunit PreT: DK51_1141; dihydropyrimidine dehydrogenase (NAD+) subunit PreA: DK51_1142.
Step 5: (R)-5,6-Dihydrothymine <=> (R)-3-Ureidoisobutyrate. (R)-5,6-Dihydrothymine + H2O <=> (R)-3-Ureidoisobutyrate (R03055, EC 3.5.2.2). Catalysed by dihydropyrimidinase: hydA.
Step 6: (R)-3-Ureidoisobutyrate => (R)-3-Amino-2-methylpropanoate. (R)-3-Ureidoisobutyrate + H2O <=> (R)-3-Amino-2-methylpropanoate + CO2 + Ammonia (R04666, EC 3.5.1.6). Catalysed by beta-ureidopropionase / N-carbamoyl-L-amino-acid hydrolase: DK51_1145.

## Pyrimidine deoxyribonucleotide biosynthesis, UDP => dTTP (module M00938, complete in this genome)
Step 1: UDP => dUDP. dUDP + Thioredoxin disulfide + H2O <=> Thioredoxin + UDP (R02018, EC 1.17.4.1). Catalysed by ribonucleoside-diphosphate reductase alpha chain: DK51_2324, DK51_427; ribonucleoside-diphosphate reductase beta chain: DK51_2323.
Step 2: dUDP <=> dUTP. ATP + dUDP <=> ADP + dUTP (R02331, EC 2.7.4.6). Catalysed by nucleoside-diphosphate kinase: DK51_757.
Step 3: dUTP => dUMP. dUTP + H2O <=> dUMP + Diphosphate (R02100, EC 3.6.1.23). Catalysed by dUTP diphosphatase: dut (DK51_1917).
Step 4: dUMP => dTMP. dUMP + 5,10-Methylenetetrahydrofolate <=> Dihydrofolate + dTMP (R02101, EC 2.1.1.45). Catalysed by thymidylate synthase: thyA (DK51_91).
Step 5: dTMP => dTDP. ATP + dTMP <=> ADP + dTDP (R02094, EC 2.7.4.9). Catalysed by dTMP kinase: tmk (DK51_475).
Step 6: dTDP <=> dTTP. ATP + dTDP <=> ADP + dTTP (R02093, EC 2.7.4.6). Catalysed by nucleoside-diphosphate kinase: DK51_757.

## Pyrimidine ribonucleotide biosynthesis, UMP => UDP/UTP,CDP/CTP (module M00052, complete in this genome)
Step 1: UMP <=> UDP. ATP + UMP <=> ADP + UDP (R00158, EC 2.7.4.22). Catalysed by uridylate kinase: pyrH (DK51_311).
Step 2: UDP <=> UTP. ATP + UDP <=> ADP + UTP (R00156, EC 2.7.4.6). Catalysed by nucleoside-diphosphate kinase: DK51_757.
Step 3: UTP => CTP. ATP + UTP + Ammonia <=> ADP + Orthophosphate + CTP (R00571, EC 6.3.4.2). Catalysed by CTP synthase: pyrG (DK51_334). Alternatively: ATP + UTP + L-Glutamine + H2O <=> ADP + Orthophosphate + CTP + L-Glutamate (R00573, EC 6.3.4.2). Catalysed by CTP synthase: pyrG.
Step 4: CTP <=> CDP. ATP + CDP <=> ADP + CTP (R00570, EC 2.7.4.6). Catalysed by nucleoside-diphosphate kinase: DK51_757.

## Deoxyribonucleotide biosynthesis, ADP/GDP/CDP/UDP => dATP/dGTP/dCTP/dUTP (module M00053, complete in this genome)
Step 1: ADP => dADP. dADP + Thioredoxin disulfide + H2O <=> Thioredoxin + ADP (R02017, EC 1.17.4.1). Catalysed by ribonucleoside-diphosphate reductase alpha chain: DK51_2324, DK51_427; ribonucleoside-diphosphate reductase beta chain: DK51_2323.
Step 2: dADP => dATP. ATP + dADP <=> ADP + dATP (R01137, EC 2.7.4.6). Catalysed by nucleoside-diphosphate kinase: DK51_757.
Step 3: New starting compound: GDP => dGDP. dGDP + Thioredoxin disulfide + H2O <=> GDP + Thioredoxin (R02019, EC 1.17.4.1). Catalysed by ribonucleoside-diphosphate reductase alpha chain: DK51_2324, DK51_427; ribonucleoside-diphosphate reductase beta chain: DK51_2323.
Step 4: dGDP => dGTP. ATP + dGDP <=> ADP + dGTP (R01857, EC 2.7.4.6). Catalysed by nucleoside-diphosphate kinase: DK51_757.
Step 5: New starting compound: CDP => dCDP. dCDP + Thioredoxin disulfide + H2O <=> Thioredoxin + CDP (R02024, EC 1.17.4.1). Catalysed by ribonucleoside-diphosphate reductase alpha chain: DK51_2324, DK51_427; ribonucleoside-diphosphate reductase beta chain: DK51_2323.
Step 6: dCDP <=> dCTP. ATP + dCDP <=> ADP + dCTP (R02326, EC 2.7.4.6). Catalysed by nucleoside-diphosphate kinase: DK51_757.
Step 7: New starting compound: UDP => dUDP. Reaction R02018 (DK51_2324, DK51_427, DK51_2323), as in step 1 of module M00938.
Step 8: dUDP <=> dUTP. Reaction R02331 (DK51_757), as in step 2 of module M00938.

## De novo pyrimidine biosynthesis, glutamine (+ PRPP) => UMP (module M00051, partly present)
Step 1: L-Glutamine => Carbamoyl phosphate. 2 ATP + L-Glutamine + HCO3- + H2O <=> 2 ADP + Orthophosphate + L-Glutamate + Carbamoyl phosphate (R00575, EC 6.3.5.5). Catalysed by carbamoyl-phosphate synthase large subunit: carB (DK51_7); carbamoyl-phosphate synthase small subunit: carA (DK51_11).
Step 2: Carbamoyl phosphate => N-Carbamoyl-L-aspartate. Carbamoyl phosphate + L-Aspartate <=> Orthophosphate + N-Carbamoyl-L-aspartate (R01397, EC 2.1.3.2). Catalysed by aspartate carbamoyltransferase catalytic subunit: pyrB (DK51_2096).
Step 3: N-Carbamoyl-L-aspartate <=> (S)-Dihydroorotate. (S)-Dihydroorotate + H2O <=> N-Carbamoyl-L-aspartate (R01993, EC 3.5.2.3). Catalysed by dihydroorotase: pyrC (DK51_2095), pyrC (DK51_782).
Step 4: (S)-Dihydroorotate <=> Orotate. (S)-Dihydroorotate + Quinone <=> Orotate + Hydroquinone (R01868, EC 1.3.5.2). Catalysed by dihydroorotate dehydrogenase: pyrD (DK51_1115).
Step 5: Orotate + 5-Phospho-alpha-D-ribose 1-diphosphate <=> Orotidine 5'-phosphate. Orotidine 5'-phosphate + Diphosphate <=> Orotate + 5-Phospho-alpha-D-ribose 1-diphosphate (R01870, EC 2.4.2.10). Catalysed by orotate phosphoribosyltransferase: pyrE (DK51_796).
Step 6: Orotidine 5'-phosphate => UMP. Orotidine 5'-phosphate <=> UMP + CO2 (R00965, EC 4.1.1.23). Catalysed by orotidine-5'-phosphate decarboxylase: pyrF (DK51_1497).

## Further reactions
  Uracil => UMP. UMP + Diphosphate <=> Uracil + 5-Phospho-alpha-D-ribose 1-diphosphate (R00966, EC 2.4.2.9). Catalysed by uracil phosphoribosyltransferase: upp (DK51_2756).
  UMP => Uridine. UMP + H2O <=> Uridine + Orthophosphate (R00963, EC 3.1.3.5). Catalysed by 5'/3'-nucleotidase: surE (DK51_578).
  dUMP => dUDP. ATP + dUMP <=> ADP + dUDP (R02098, EC 2.7.4.9). Catalysed by dTMP kinase: tmk.
  dUMP => Deoxyuridine. dUMP + H2O <=> Deoxyuridine + Orthophosphate (R02102, EC 3.1.3.5, 3.1.3.89). Catalysed by 5'/3'-nucleotidase: surE; 5'-nucleotidase: DK51_784.
  dTMP => Thymidine. dTMP + H2O <=> Thymidine + Orthophosphate (R01569, EC 3.1.3.5, 3.1.3.89). Catalysed by 5'/3'-nucleotidase: surE; 5'-nucleotidase: DK51_784.
  dTTP => dTMP. dTTP + H2O <=> dTMP + Diphosphate (R11323, EC 3.6.1.9, 3.6.1.-). Catalysed by nucleoside triphosphate diphosphatase: DK51_402; nucleoside triphosphate pyrophosphatase: maf (DK51_1175), maf (DK51_1554).
  UTP => UMP. UTP + H2O <=> UMP + Diphosphate (R00662, EC 3.6.1.9, 3.6.1.-). Catalysed by nucleoside triphosphate diphosphatase: DK51_402; nucleoside triphosphate pyrophosphatase: maf.
  CTP => CMP. CTP + H2O <=> CMP + Diphosphate (R00515, EC 3.6.1.9, 3.6.1.-). Catalysed by nucleoside triphosphate diphosphatase: DK51_402; nucleoside triphosphate pyrophosphatase: maf.
  CMP => Cytidine. CMP + H2O <=> Cytidine + Orthophosphate (R00511, EC 3.1.3.5). Catalysed by 5'/3'-nucleotidase: surE.
  CMP <=> CDP. ATP + CMP <=> ADP + CDP (R00512, EC 2.7.4.25). Catalysed by CMP/dCMP kinase: cmk (DK51_1419).
  dCMP => Deoxycytidine. dCMP + H2O <=> Deoxycytidine + Orthophosphate (R01664, EC 3.1.3.5, 3.1.3.89). Catalysed by 5'/3'-nucleotidase: surE; 5'-nucleotidase: DK51_784.
  dCMP <=> dCDP. ATP + dCMP <=> ADP + dCDP (R01665, EC 2.7.4.25). Catalysed by CMP/dCMP kinase: cmk.
  2'-Deoxy-5-hydroxymethylcytidine-5'-diphosphate => 2'-Deoxy-5-hydroxymethylcytidine-5'-triphosphate. 2'-Deoxy-5-hydroxymethylcytidine-5'-diphosphate + ATP <=> 2'-Deoxy-5-hydroxymethylcytidine-5'-triphosphate + ADP (R00139, EC 2.7.4.6). Catalysed by nucleoside-diphosphate kinase: DK51_757.
  dCTP => dUTP. dCTP + H2O <=> dUTP + Ammonia (R02325, EC 3.5.4.13). Catalysed by dCTP deaminase: DK51_1120.
  2',3'-Cyclic UMP => 3'-UMP. 2',3'-Cyclic UMP + H2O <=> 3'-UMP (R03538, EC 3.1.4.16). Catalysed by 2',3'-cyclic-nucleotide 2'-phosphodiesterase: DK51_1875.
  3'-UMP => Uridine. 3'-UMP + H2O <=> Uridine + Orthophosphate (R01877, EC 3.1.3.6). Catalysed by 5'/3'-nucleotidase: surE.
  2',3'-Cyclic CMP => 3'-CMP. 2',3'-Cyclic CMP + H2O <=> 3'-CMP (R03929, EC 3.1.4.16). Catalysed by 2',3'-cyclic-nucleotide 2'-phosphodiesterase: DK51_1875.
  3'-CMP => Cytidine. 3'-CMP + H2O <=> Cytidine + Orthophosphate (R02370, EC 3.1.3.6). Catalysed by 5'/3'-nucleotidase: surE.

## Modules complete in this genome
  Pyrimidine degradation, uracil => beta-alanine, thymine => 3-aminoisobutanoate (M00046)
  Pyrimidine ribonucleotide biosynthesis, UMP => UDP/UTP,CDP/CTP (M00052)
  Deoxyribonucleotide biosynthesis, ADP/GDP/CDP/UDP => dATP/dGTP/dCTP/dUTP (M00053)
  Pyrimidine deoxyribonucleotide biosynthesis, UDP => dTTP (M00938)
